Serotonin and melatonin biosynthesis in Homo sapiens
Subsystem of blankName (saracardoso/Metabolic_Models), a genome-scale metabolic model of Homo sapiens. It holds 13 reactions and 29 genes.

1. MAR04537, EC 1.14.16.4
   O2 + tetrahydrobiopterin + tryptophan => 4alpha-hydroxytetrahydrobiopterin + 5-hydroxy-L-tryptophan  (cytosol)
   Genes: TPH1 or TPH2

2. MAR04545, EC 4.1.1.28
   5-hydroxy-L-tryptophan + H+ => CO2 + serotonin  (cytosol)
   Genes: DDC
   Evidence: PMID 11513473

3. MAR04546, EC 2.3.1.87
   acetyl-CoA + serotonin => CoA + H+ + N-acetyl-serotonin  (cytosol)
   Genes: AANAT

4. MAR04547, EC 2.1.1.4
   N-acetyl-serotonin + SAM => H+ + melatonin + SAH  (cytosol)
   Genes: ASMT

5. MAR04548, EC 1.14.14.1
   6-hydroxymelatonin + H+ <=> hydroxide + melatonin  (cytosol)
   Genes: CYP1B1 or CYP1A1 or CYP1A2
   Evidence: PMID 12044950

6. MAR04552
   hydroxide + melatonin => melatonin radical  (cytosol)
   Evidence: PMID 12044950 Closed in the default model.

7. MAR04550, EC 1.13.11.52
   melatonin + O2 => formyl-N-acetyl-5-methoxykynurenamine  (cytosol)
   Genes: IDO1 or IDO2
   Evidence: PMID 12044950, 12044950 Closed in the default model.

8. MAR04558, EC 1.4.3.4
   H2O + O2 + serotonin => 5-hydroxyindoleacetaldehyde + H+ + H2O2 + NH3  (cytosol)
   Genes: MAOB or MAOA

9. MAR04559, EC 1.2.1.3
   5-hydroxyindoleacetaldehyde + H2O + NAD+ => 5-hydroxyindoleacetate + 2 H+ + NADH  (cytosol)
   Genes: ALDH3A2 or ALDH2 or ALDH1B1 or ALDH9A1 or ALDH7A1
   Evidence: PMID 8155713, 8605195

10. MAR04560, EC 1.2.3.1
   5-hydroxyindoleacetaldehyde + H2O + O2 => 5-hydroxyindoleacetate + H+ + H2O2  (cytosol)
   Genes: AOX1
   Evidence: PMID 11569919, 16143537 Closed in the default model.

11. MAR04561, EC 1.1.1.1
   5-hydroxyindoleacetaldehyde + H+ + NADPH <=> 5-hydroxytryptophol + NADP+  (cytosol)
   Genes: ADHFE1 or ADH6 or ADH1A or ADH7 or ADH1B or ADH5 or ADH4 or ADH1C
   Evidence: PMID 10336614, 10336614, 10336614

12. MAR04563, EC 2.1.1.6
   5-hydroxytryptophol + SAM => 5-methoxytryptophol + H+ + SAH  (cytosol)
   Genes: COMT or LRRC51 or TOMT
   Evidence: PMID 7743212, 11821057

13. MAR04553
   cyclic-3-hydroxymelatonin + H2O => hydroxide + melatonin radical  (cytosol)
   Evidence: PMID 12044950 Closed in the default model.